Phenylalanine metabolism in Campylobacter coli
Subsystem of 195.3313 (emmamglass/Bacterial_Pathogens_GENRE_Database), a genome-scale metabolic model of Campylobacter coli. It holds 7 reactions and 9 genes.
The model file names no subsystems; reactions are grouped by the subsystem or pathway that their identifiers have in BiGG, VMH, KEGG or MetaCyc, so a group may be only a fragment of its pathway.
The model names genes by KEGG entries, such as thd:BHV28_17330. These are probably homologs, not this organism's own genes.

1. N-Benzoylglycine amidohydrolase, EC 3.5.1.32
   Hippurate + H2O ⇌ Glycine + Benzoate  (cytosol)
   Genes: thd:BHV28_17330

2. Phenylalanine Transaminase, EC 2.6.1.1, 2.6.1.5, 2.6.1.57
   Phenylpyruvate + L-Glutamate ⇌ L-Phenylalanine + 2-Oxoglutarate  (cytosol)
   Genes: ccc:G157_05110 or ccc:G157_07065

3. 3-Hydroxyadipyl-Coa Dehydrogenase, EC 1.1.1.157, 1.1.1.35
   (3S)-3-Hydroxyadipyl-CoA + NAD ⇌ 3-Oxoadipyl-CoA + NADH + H+  (cytosol)
   Genes: cjz:M635_02310

4. 2-phenylacetamide amidohydrolase, EC 3.5.1.4
   2-Phenylacetamide + H2O + H+ ⇌ PACT + NH3  (cytosol)
   Genes: vei:Veis_0353 or lagg:B0E33_10030

5. Phenylacetate-Coa Ligase, EC 6.2.1.30
   ATP + CoA + PACT → Phenylacetyl-CoA + PPi + AMP + 2 H+  (cytosol)
   Genes: dba:Dbac_1405 or dwd:DSCW_47150

6. 2-hydroxy-6-ketononotrienedioate hydrolase, EC 3.7.1.-, 3.7.1.14
   2-Hydroxy-6-ketononatrienedioate + H2O → Oxopent-4-enoate + H+ + Fumarate  (cytosol)
   Genes: crx:CRECT_1183

7. 2-Hydroxy-6-Oxonona-2,4-Diene-1,9-Dioate Succinylhydrolase, EC 3.7.1.-, 3.7.1.14
   2-Hydroxy-6-oxonona-2,4-diene-1,9-dioate + H2O → Succinate + H+ + Oxopent-4-enoate  (cytosol)
   Genes: crx:CRECT_1183